Lactobacillus paracasei strain DPC4206 (Tjmoutinho/Lactobacillus): Atrazine degradation
Organism: Lacticaseibacillus paracasei
4 reactions and 2 genes.
The model file names no subsystems; reactions are grouped by the subsystem or pathway that their identifiers have in BiGG, VMH, KEGG or MetaCyc, so a group may be only a fragment of its pathway.

1. rxn04779, EC 3.5.4.-
   H2O + H+ + Cyromazine ⇌ NH3 + N-Cyclopropylammeline  (cytosol)
   Genes: 1597__SBML_DOTqSBML_DOT__peg_._1892

2. rxn04780, EC 3.5.4.-
   H2O + H+ + N-Cyclopropylammeline ⇌ NH3 + N-Cyclopropylammelide  (cytosol)
   Genes: 1597__SBML_DOTqSBML_DOT__peg_._1892

3. rxn04781, EC 3.5.4.-
   H2O + H+ + N-Cyclopropylammelide ⇌ Cyanuric acid + Cyclopropylamine  (cytosol)
   Genes: 1597__SBML_DOTqSBML_DOT__peg_._1892

4. biuret amidohydrolase, EC 3.5.1.84
   H2O + Biuret ⇌ NH3 + Allophanate  (cytosol)
   Genes: 1597__SBML_DOTqSBML_DOT__peg_._1660